# Metabolic pathways - Gibbsiella quercinecans (part 5 of 9)
KEGG pathway gqu01100
Organism: Gibbsiella quercinecans (Prokaryotes > Bacteria > Enterobacteria > Gibbsiella)
Projected from a reference pathway through KEGG orthologs, so not all of it need apply to this organism.

Reductive pentose phosphate cycle (Calvin cycle) (module M00165, partly present):
12. D-Ribose 5-phosphate <=> D-Ribulose 5-phosphate. Reaction R01056 (AWC35_16160, AWC35_06880, AWC35_18670), as in step 5 of module M00004.
13. From the product of step 11: D-Xylulose 5-phosphate <=> D-Ribulose 5-phosphate. Reaction R01529 (AWC35_12855), as in step 4 of module M00004.
14. D-Ribulose 5-phosphate <=> D-Ribulose 1,5-bisphosphate. ATP + D-Ribulose 5-phosphate <=> ADP + D-Ribulose 1,5-bisphosphate (R01523, EC 2.7.1.19). Catalysed by phosphoribulokinase: AWC35_12940.

Reductive citrate cycle (Arnon-Buchanan cycle) (module M00173, partly present):
1. Acetyl-CoA <=> Pyruvate. Reaction R01196 (AWC35_24190), as in the alternative to steps 1-3 of module M00307. Alternatively: Reaction R10866 (AWC35_24190), as in the alternative to steps 1-3 of module M00307.
2. Pyruvate <=> Phosphoenolpyruvate. ATP + Pyruvate + H2O <=> AMP + Phosphoenolpyruvate + Orthophosphate (R00199, EC 2.7.9.2). Catalysed by pyruvate, water dikinase: AWC35_23045.
3. Phosphoenolpyruvate <=> Oxaloacetate. Orthophosphate + Oxaloacetate <=> H2O + Phosphoenolpyruvate + CO2 (R00345, EC 4.1.1.31). Catalysed by phosphoenolpyruvate carboxylase: AWC35_12210.
4. Oxaloacetate <=> (S)-Malate. Reaction R00342 (AWC35_09270), as in step 10 of module M00009.
5. (S)-Malate <=> Fumarate. Reaction R01082 (AWC35_15075, AWC35_15845, fumC), as in step 9 of module M00009.
6. Fumarate <=> Succinate. Reaction R02164 (sdhA, sdhB, AWC35_05445, sdhD, AWC35_13385, AWC35_13380, AWC35_13375, AWC35_13370), as in step 8 of module M00009.
7. Succinate <=> Succinyl-CoA. Reaction R00405 (AWC35_05410, AWC35_19095, sucC, AWC35_19090), as in step 7 of module M00009.
8. Succinyl-CoA <=> 2-Oxoglutarate. Reaction R01197. No gene is listed for this step.
9. 2-Oxoglutarate <=> Isocitrate. Reaction R00267 (AWC35_00830), as in step 3 of module M00009.
10. Isocitrate <=> cis-Aconitate. Reaction R01900 (AWC35_24385, AWC35_15880), as in step 2 of module M00009.
11. cis-Aconitate <=> Citrate. Reaction R01325 (AWC35_24385, AWC35_15880), as in step 2 of module M00009.
12. Citrate <=> (3S)-Citryl-CoA. Reaction R01322. No gene is listed for this step.
13. (3S)-Citryl-CoA <=> Oxaloacetate + Acetyl-CoA. Reaction R00354. No gene is listed for this step.

Menaquinone biosynthesis, chorismate (+ polyprenyl-PP) => menaquinol (module M00116, partly present):
1. Chorismate <=> Isochorismate (R01717, EC 5.4.4.2). Catalysed by isochorismate synthase: AWC35_18965.
2. Isochorismate <=> 2-Succinyl-5-enolpyruvyl-6-hydroxy-3-cyclohexene-1-carboxylate. Isochorismate + 2-Oxoglutarate <=> 2-Succinyl-5-enolpyruvyl-6-hydroxy-3-cyclohexene-1-carboxylate + CO2 (R08165, EC 2.2.1.9). Catalysed by 2-succinyl-5-enolpyruvyl-6-hydroxy-3-cyclohexene-1-carboxylate synthase: AWC35_19830.
3. 2-Succinyl-5-enolpyruvyl-6-hydroxy-3-cyclohexene-1-carboxylate <=> (1R,6R)-6-Hydroxy-2-succinylcyclohexa-2,4-diene-1-carboxylate. 2-Succinyl-5-enolpyruvyl-6-hydroxy-3-cyclohexene-1-carboxylate <=> (1R,6R)-6-Hydroxy-2-succinylcyclohexa-2,4-diene-1-carboxylate + Pyruvate (R08166, EC 4.2.99.20). Catalysed by 2-succinyl-6-hydroxy-2,4-cyclohexadiene-1-carboxylate synthase: AWC35_19835.
4. (1R,6R)-6-Hydroxy-2-succinylcyclohexa-2,4-diene-1-carboxylate <=> 2-Succinylbenzoate. 2-Succinylbenzoate + H2O <=> (1R,6R)-6-Hydroxy-2-succinylcyclohexa-2,4-diene-1-carboxylate (R04031, EC 4.2.1.113). Catalysed by o-succinylbenzoate synthase: AWC35_19845.
5. 2-Succinylbenzoate <=> 2-Succinylbenzoyl-CoA. ATP + 2-Succinylbenzoate + CoA <=> AMP + Diphosphate + 2-Succinylbenzoyl-CoA (R04030, EC 6.2.1.26). Catalysed by o-succinylbenzoate---CoA ligase: AWC35_19850.
6. 2-Succinylbenzoyl-CoA <=> 1,4-Dihydroxy-2-naphthoyl-CoA. 2-Succinylbenzoyl-CoA <=> 1,4-Dihydroxy-2-naphthoyl-CoA + H2O (R07263, EC 4.1.3.36). Catalysed by naphthoate synthase: AWC35_19840.
7. 1,4-Dihydroxy-2-naphthoyl-CoA <=> 1,4-Dihydroxy-2-naphthoate. 1,4-Dihydroxy-2-naphthoyl-CoA + H2O <=> 1,4-Dihydroxy-2-naphthoate + CoA (R07262, EC 3.1.2.28). Catalysed by 1,4-dihydroxy-2-naphthoyl-CoA hydrolase: AWC35_23065.
8. 1,4-Dihydroxy-2-naphthoate + all-trans-Polyprenyl diphosphate <=> Demethylmenaquinol. all-trans-Polyprenyl diphosphate + 1,4-Dihydroxy-2-naphthoate <=> Demethylmenaquinol + Diphosphate + CO2 (R10757, EC 2.5.1.74). Catalysed by 1,4-dihydroxy-2-naphthoate polyprenyltransferase: AWC35_12145.
9. Demethylmenaquinol <=> Menaquinol. Demethylmenaquinol + S-Adenosyl-L-methionine <=> Menaquinol + S-Adenosyl-L-homocysteine (R09736, EC 2.1.1.163). Catalysed by demethylmenaquinone methyltransferase / 2-methoxy-6-polyprenyl-1,4-benzoquinol methylase: ubiE.

Pimeloyl-ACP biosynthesis, BioC-BioH pathway, malonyl-ACP => pimeloyl-ACP (module M00572, partly present):
1. Malonyl-[acyl-carrier protein] <=> Malonyl-[acp] methyl ester. S-Adenosyl-L-methionine + Malonyl-[acyl-carrier protein] <=> S-Adenosyl-L-homocysteine + Malonyl-[acp] methyl ester (R09543, EC 2.1.1.197). Catalysed by malonyl-CoA O-methyltransferase: AWC35_05150.
2. Malonyl-[acp] methyl ester <=> 3-Ketoglutaryl-[acp] methyl ester. Malonyl-[acp] methyl ester + Malonyl-[acyl-carrier protein] <=> 3-Ketoglutaryl-[acp] methyl ester + CO2 + Acyl-carrier protein (R10115, EC 2.3.1.179, 2.3.1.41). Catalysed by 3-oxoacyl-[acyl-carrier-protein] synthase I: AWC35_03045, AWC35_19515; 3-oxoacyl-[acyl-carrier-protein] synthase II: AWC35_01075, AWC35_03030.
3. 3-Ketoglutaryl-[acp] methyl ester <=> 3-Hydroxyglutaryl-[acp] methyl ester. 3-Ketoglutaryl-[acp] methyl ester + NADPH + H+ <=> 3-Hydroxyglutaryl-[acp] methyl ester + NADP+ (R10116, EC 1.1.1.100). Catalysed by 3-oxoacyl-[acyl-carrier protein] reductase: fabG, AWC35_01365, AWC35_01370, AWC35_06865, AWC35_17890.
4. 3-Hydroxyglutaryl-[acp] methyl ester <=> Enoylglutaryl-[acp] methyl ester. 3-Hydroxyglutaryl-[acp] methyl ester <=> Enoylglutaryl-[acp] methyl ester + H2O (R10117, EC 4.2.1.59). Catalysed by 3-hydroxyacyl-[acyl-carrier-protein] dehydratase: AWC35_16845.
5. Enoylglutaryl-[acp] methyl ester <=> Glutaryl-[acp] methyl ester. Reaction R10118. No gene is listed for this step.
6. Glutaryl-[acp] methyl ester <=> 3-Ketopimeloyl-[acp] methyl ester. Glutaryl-[acp] methyl ester + Malonyl-[acyl-carrier protein] <=> 3-Ketopimeloyl-[acp] methyl ester + CO2 + Acyl-carrier protein (R10119, EC 2.3.1.179, 2.3.1.41). Catalysed by 3-oxoacyl-[acyl-carrier-protein] synthase I: AWC35_03045, AWC35_19515; 3-oxoacyl-[acyl-carrier-protein] synthase II: AWC35_01075, AWC35_03030.
7. 3-Ketopimeloyl-[acp] methyl ester <=> 3-Hydroxypimeloyl-[acp] methyl ester. 3-Ketopimeloyl-[acp] methyl ester + NADPH + H+ <=> 3-Hydroxypimeloyl-[acp] methyl ester + NADP+ (R10120, EC 1.1.1.100). Catalysed by 3-oxoacyl-[acyl-carrier protein] reductase: fabG, AWC35_01365, AWC35_01370, AWC35_06865, AWC35_17890.
8. 3-Hydroxypimeloyl-[acp] methyl ester <=> Enoylpimeloyl-[acp] methyl ester. 3-Hydroxypimeloyl-[acp] methyl ester <=> Enoylpimeloyl-[acp] methyl ester + H2O (R10121, EC 4.2.1.59). Catalysed by 3-hydroxyacyl-[acyl-carrier-protein] dehydratase: AWC35_16845.
9. Enoylpimeloyl-[acp] methyl ester <=> Pimeloyl-[acyl-carrier protein] methyl ester. Reaction R10122. No gene is listed for this step.
10. Pimeloyl-[acyl-carrier protein] methyl ester <=> Pimeloyl-[acyl-carrier protein]. Pimeloyl-[acyl-carrier protein] methyl ester + H2O <=> Pimeloyl-[acyl-carrier protein] + Methanol (R09725, EC 3.1.1.85). Catalysed by pimeloyl-[acyl-carrier protein] methyl ester esterase: AWC35_12740.

Formaldehyde assimilation, serine pathway (module M00346, partly present):
1. Glycine <=> L-Serine. 5,10-Methylenetetrahydrofolate + Glycine + H2O <=> Tetrahydrofolate + L-Serine (R00945, EC 2.1.2.1). Catalysed by glycine hydroxymethyltransferase: glyA (AWC35_03385), AWC35_17580.
2. L-Serine <=> Hydroxypyruvate. Reaction R00588. No gene is listed for this step.
3. Hydroxypyruvate <=> D-Glycerate. D-Glycerate + NAD+ <=> Hydroxypyruvate + NADH + H+ (R01388, EC 1.1.1.29, 1.1.1.81). Catalysed by glycerate dehydrogenase: AWC35_20700; glyoxylate/hydroxypyruvate/2-ketogluconate reductase: AWC35_11285; glyoxylate/hydroxypyruvate reductase: ghrA (AWC35_00575), AWC35_01960, AWC35_03855.
4. D-Glycerate <=> 2-Phospho-D-glycerate. D-Glycerate + ATP <=> 2-Phospho-D-glycerate + ADP (R08572, EC 2.7.1.165). Catalysed by glycerate 2-kinase: AWC35_03270, AWC35_06175, AWC35_20725, AWC35_22945.
5. 2-Phospho-D-glycerate <=> Phosphoenolpyruvate. Reaction R00658 (eno), as in step 9 of module M00001.
6. Phosphoenolpyruvate <=> Oxaloacetate. Reaction R00345 (AWC35_12210), as in step 3 of module M00173.
7. Oxaloacetate <=> (S)-Malate. Reaction R00342 (AWC35_09270), as in step 10 of module M00009.
8. (S)-Malate <=> L-Malyl-CoA. Reaction R01256. No gene is listed for this step.
9. L-Malyl-CoA <=> Glyoxylate. Reaction R00473. No gene is listed for this step.
10. Glyoxylate <=> Glycine. Reaction R00588. No gene is listed for this step.

Purine degradation, xanthine => urea (module M00546, partly present):
1. Xanthine <=> Urate. Reaction R02103 (AWC35_02010, AWC35_02005), as in step 7 of module M00958.
2. Urate <=> 5-Hydroxyisourate. Urate + NADH + H+ + Oxygen <=> 5-Hydroxyisourate + NAD+ + H2O (R09514, EC 1.14.13.113). Catalysed by FAD-dependent urate hydroxylase: AWC35_23540; FAD-dependent urate hydroxylase: AWC35_01895, AWC35_17225.
3. 5-Hydroxyisourate <=> 5-Hydroxy-2-oxo-4-ureido-2,5-dihydro-1H-imidazole-5-carboxylate. 5-Hydroxyisourate + H2O <=> 5-Hydroxy-2-oxo-4-ureido-2,5-dihydro-1H-imidazole-5-carboxylate (R06601, EC 3.5.2.17). Catalysed by 5-hydroxyisourate hydrolase: AWC35_07710.
4. 5-Hydroxy-2-oxo-4-ureido-2,5-dihydro-1H-imidazole-5-carboxylate <=> (S)-Allantoin. 5-Hydroxy-2-oxo-4-ureido-2,5-dihydro-1H-imidazole-5-carboxylate <=> (S)-Allantoin + CO2 (R06604, EC 4.1.1.97). Catalysed by 2-oxo-4-hydroxy-4-carboxy-5-ureidoimidazoline decarboxylase: AWC35_07715.
5. (S)-Allantoin <=> Allantoate. (S)-Allantoin + H2O <=> Allantoate (R02425, EC 3.5.2.5). Catalysed by allantoinase: AWC35_07780.
6. Allantoate <=> Urea. Reaction R02422. No gene is listed for this step.

Lysine degradation, bacteria, L-lysine => succinate (module M00956, partly present):
1. L-Lysine <=> Cadaverine. L-Lysine <=> Cadaverine + CO2 (R00462, EC 4.1.1.18). Catalysed by lysine decarboxylase: AWC35_16875.
2. Cadaverine <=> 5-Aminopentanal. Cadaverine + 2-Oxoglutarate <=> 5-Aminopentanal + L-Glutamate (R12214, EC 2.6.1.82). Catalysed by putrescine aminotransferase: AWC35_03465.
3. 5-Aminopentanal <=> 5-Aminopentanoate. 5-Aminopentanal + NAD+ + H2O <=> 5-Aminopentanoate + NADH + H+ (R12215, EC 1.2.1.19). Catalysed by aminobutyraldehyde dehydrogenase: AWC35_17535, AWC35_17560.
4. 5-Aminopentanoate <=> 5-Oxopentanoate. 5-Aminopentanoate + 2-Oxoglutarate <=> 5-Oxopentanoate + L-Glutamate (R02274, EC 2.6.1.48). Catalysed by 4-aminobutyrate aminotransferase / (S)-3-amino-2-methylpropionate transaminase / 5-aminovalerate transaminase: AWC35_03850.
5. 5-Oxopentanoate <=> Glutarate. 5-Oxopentanoate + NAD+ + H2O <=> Glutarate + NADH + H+ (R02401, EC 1.2.1.20). Catalysed by succinate-semialdehyde dehydrogenase / glutarate-semialdehyde dehydrogenase: AWC35_03485, AWC35_14455, gabD (AWC35_15040).
6. Glutarate + 2-Oxoglutarate <=> (S)-2-Hydroxyglutarate + Succinate. Reaction R12216. No gene is listed for this step.
7. (S)-2-Hydroxyglutarate <=> 2-Oxoglutarate. Reaction R12217. No gene is listed for this step.

Methylcitrate cycle (module M00982, partly present):
1. Oxaloacetate + Propanoyl-CoA <=> 2-Methylcitrate. Reaction R00931. No gene is listed for this step.
2. 2-Methylcitrate <=> 2-Methyl-trans-aconitate. Reaction R11263. No gene is listed for this step.
3. 2-Methyl-trans-aconitate <=> (Z)-But-2-ene-1,2,3-tricarboxylate. Reaction R11264. No gene is listed for this step.
4. (Z)-But-2-ene-1,2,3-tricarboxylate <=> (2S,3R)-3-Hydroxybutane-1,2,3-tricarboxylate. (2S,3R)-3-Hydroxybutane-1,2,3-tricarboxylate <=> (Z)-But-2-ene-1,2,3-tricarboxylate + H2O (R04425, EC 4.2.1.99). Catalysed by aconitate hydratase 2 / 2-methylisocitrate dehydratase: AWC35_15880; aconitate hydratase A / 2-methylisocitrate dehydratase: AWC35_24385.
5. (2S,3R)-3-Hydroxybutane-1,2,3-tricarboxylate <=> Succinate. (2S,3R)-3-Hydroxybutane-1,2,3-tricarboxylate <=> Pyruvate + Succinate (R00409, EC 4.1.3.30). Catalysed by isocitrate/methylisocitrate lyase: AWC35_13405.
6. Succinate <=> Fumarate. Reaction R02164 (sdhA, sdhB, AWC35_05445, sdhD, AWC35_13385, AWC35_13380, AWC35_13375, AWC35_13370), as in step 8 of module M00009.
7. Fumarate <=> (S)-Malate. Reaction R01082 (AWC35_15075, AWC35_15845, fumC), as in step 9 of module M00009.
8. (S)-Malate <=> Oxaloacetate. Reaction R00342 (AWC35_09270), as in step 10 of module M00009.

Pyrimidine degradation, uracil => beta-alanine, thymine => 3-aminoisobutanoate (module M00046, partly present):
1. Uracil <=> 5,6-Dihydrouracil. Reaction R00978 or R00977. No gene is listed for this step.
2. 5,6-Dihydrouracil <=> 3-Ureidopropionate. 5,6-Dihydrouracil + H2O <=> 3-Ureidopropionate (R02269, EC 3.5.2.2). Catalysed by dihydropyrimidinase: AWC35_01790, AWC35_02035, AWC35_14540, AWC35_17265.
3. 3-Ureidopropionate <=> beta-Alanine. 3-Ureidopropionate + H2O <=> beta-Alanine + CO2 + Ammonia (R00905, EC 3.5.1.6). Catalysed by beta-ureidopropionase / N-carbamoyl-L-amino-acid hydrolase: AWC35_02070, AWC35_11755, AWC35_17850, AWC35_23555.
4. New starting compound: Thymine <=> (R)-5,6-Dihydrothymine. Reaction R01415 or R11026. No gene is listed for this step.
5. (R)-5,6-Dihydrothymine <=> (R)-3-Ureidoisobutyrate. (R)-5,6-Dihydrothymine + H2O <=> (R)-3-Ureidoisobutyrate (R03055, EC 3.5.2.2). Catalysed by dihydropyrimidinase: AWC35_01790, AWC35_02035, AWC35_14540, AWC35_17265.
6. (R)-3-Ureidoisobutyrate <=> (R)-3-Amino-2-methylpropanoate. (R)-3-Ureidoisobutyrate + H2O <=> (R)-3-Amino-2-methylpropanoate + CO2 + Ammonia (R04666, EC 3.5.1.6). Catalysed by beta-ureidopropionase / N-carbamoyl-L-amino-acid hydrolase: AWC35_02070, AWC35_11755, AWC35_17850, AWC35_23555.

Pyrimidine degradation, uracil => 3-hydroxypropanoate (module M00939, partly present):
1. Uracil <=> (Z)-3-Ureidoacrylate peracid. Uracil + Reduced FMN + Oxygen <=> (Z)-3-Ureidoacrylate peracid + FMN (R09936, EC 1.14.99.46). Catalysed by pyrimidine oxygenase: AWC35_20505.
2. (Z)-3-Ureidoacrylate peracid <=> (Z)-3-Peroxyaminoacrylate. (Z)-3-Ureidoacrylate peracid + H2O <=> (Z)-3-Peroxyaminoacrylate + Carbamate (R09947, EC 3.5.1.110). Catalysed by ureidoacrylate peracid hydrolase: AWC35_20500.
3. (Z)-3-Peroxyaminoacrylate <=> Aminoacrylate. Reaction R09982. No gene is listed for this step.
4. Aminoacrylate <=> 3-Oxopropanoate. Aminoacrylate + H2O <=> 3-Oxopropanoate + Ammonia (R09983, EC 3.5.1.-). Catalysed by aminoacrylate hydrolase: AWC35_20490.
5. 3-Oxopropanoate <=> 3-Hydroxypropanoate. 3-Hydroxypropanoate + NADP+ <=> 3-Oxopropanoate + NADPH + H+ (R09289, EC 1.1.1.-). Catalysed by 3-hydroxy acid dehydrogenase / malonic semialdehyde reductase: AWC35_23495.

GABA (gamma-Aminobutyrate) shunt (module M00027, partly present):
1. L-Glutamate <=> 4-Aminobutanoate. Reaction R00261. No gene is listed for this step.
2. 4-Aminobutanoate <=> Succinate semialdehyde. 4-Aminobutanoate + 2-Oxoglutarate <=> Succinate semialdehyde + L-Glutamate (R01648, EC 2.6.1.19). Catalysed by 4-aminobutyrate aminotransferase: AWC35_15035; 4-aminobutyrate aminotransferase / (S)-3-amino-2-methylpropionate transaminase / 5-aminovalerate transaminase: AWC35_03850.
3. Succinate semialdehyde <=> Succinate. Succinate semialdehyde + NAD+ + H2O <=> Succinate + NADH + H+ (R00713, EC 1.2.1.16). Catalysed by succinate-semialdehyde dehydrogenase / glutarate-semialdehyde dehydrogenase: AWC35_03485, AWC35_14455, gabD. Alternatively: Succinate semialdehyde + NADP+ + H2O <=> Succinate + NADPH + H+ (R00714, EC 1.2.1.16, 1.2.1.79). Catalysed by succinate-semialdehyde dehydrogenase / glutarate-semialdehyde dehydrogenase: AWC35_03485, AWC35_14455, gabD.

C1-unit interconversion, prokaryotes (module M00140, partly present):
1. Tetrahydrofolate <=> 5,10-Methylenetetrahydrofolate. Reaction R00945 (glyA, AWC35_17580), as in step 1 of module M00346.
2. 5,10-Methylenetetrahydrofolate <=> 5,10-Methenyltetrahydrofolate. 5,10-Methylenetetrahydrofolate + NADP+ <=> 5,10-Methenyltetrahydrofolate + NADPH (R01220, EC 1.5.1.5). Catalysed by methylenetetrahydrofolate dehydrogenase (NADP+) / methenyltetrahydrofolate cyclohydrolase: AWC35_06055.
3. 5,10-Methenyltetrahydrofolate <=> 10-Formyltetrahydrofolate. 5,10-Methenyltetrahydrofolate + H2O <=> 10-Formyltetrahydrofolate + H+ (R01655, EC 3.5.4.9). Catalysed by methylenetetrahydrofolate dehydrogenase (NADP+) / methenyltetrahydrofolate cyclohydrolase: AWC35_06055.
4. 10-Formyltetrahydrofolate <=> Tetrahydrofolate. Reaction R00943. No gene is listed for this step.

Isoleucine biosynthesis, pyruvate => 2-oxobutanoate (module M00535, partly present):
1. Pyruvate <=> (R)-2-Methylmalate. Reaction R07399. No gene is listed for this step.
2. (R)-2-Methylmalate <=> 2-Methylmaleate. (R)-2-Methylmalate <=> 2-Methylmaleate + H2O (R03896, EC 4.2.1.35). Catalysed by 3-isopropylmalate/(R)-2-methylmalate dehydratase large subunit: AWC35_08620; 3-isopropylmalate/(R)-2-methylmalate dehydratase small subunit: leuD.
3. 2-Methylmaleate <=> D-erythro-3-Methylmalate. 2-Methylmaleate + H2O <=> D-erythro-3-Methylmalate (R03898, EC 4.2.1.35). Catalysed by 3-isopropylmalate/(R)-2-methylmalate dehydratase large subunit: AWC35_08620; 3-isopropylmalate/(R)-2-methylmalate dehydratase small subunit: leuD.
4. D-erythro-3-Methylmalate <=> 2-Oxobutanoate. 2-Oxobutanoate + CO2 + NADH + H+ <=> D-erythro-3-Methylmalate + NAD+ (R00994, EC 1.1.1.85). Catalysed by 3-isopropylmalate dehydrogenase: AWC35_08615.

Cysteine biosynthesis, methionine => cysteine (module M00609, partly present):
1. L-Methionine <=> S-Adenosyl-L-methionine. Reaction R00177 (AWC35_16080, AWC35_20680), as in step 1 of module M00034.
2. S-Adenosyl-L-methionine <=> S-Adenosyl-L-homocysteine. Reaction R10404. No gene is listed for this step.
3. S-Adenosyl-L-homocysteine <=> S-Ribosyl-L-homocysteine. S-Adenosyl-L-homocysteine + H2O <=> S-Ribosyl-L-homocysteine + Adenine (R00194, EC 3.2.2.9). Catalysed by adenosylhomocysteine nucleosidase: AWC35_08400.
4. S-Ribosyl-L-homocysteine <=> L-Homocysteine. S-Ribosyl-L-homocysteine <=> (S)-4,5-Dihydroxypentane-2,3-dione + L-Homocysteine (R01291, EC 4.4.1.21). Catalysed by S-ribosylhomocysteine lyase: AWC35_08100.
5. L-Homocysteine <=> L-Cystathionine. Reaction R10305. No gene is listed for this step.
6. L-Cystathionine <=> L-Cysteine. Reaction R01001. No gene is listed for this step.

GDP-DDmanHep biosynthesis, sedoheptulose-7P => GDP-DDmanHep (module M01028, partly present):
1. Sedoheptulose 7-phosphate <=> D-glycero-alpha-D-manno-Heptose 7-phosphate (R09769, EC 5.3.1.28). Catalysed by D-sedoheptulose 7-phosphate isomerase: gmhA.
2. D-glycero-alpha-D-manno-Heptose 7-phosphate <=> D-glycero-alpha-D-manno-Heptose 1,7-bisphosphate. Reaction R09770. No gene is listed for this step.
3. D-glycero-alpha-D-manno-Heptose 1,7-bisphosphate <=> D-glycero-alpha-D-manno-Heptose 1-phosphate. D-glycero-alpha-D-manno-Heptose 1,7-bisphosphate + H2O <=> D-glycero-alpha-D-manno-Heptose 1-phosphate + Orthophosphate (R09771, EC 3.1.3.83). Catalysed by D-glycero-D-manno-heptose 1,7-bisphosphate phosphatase: AWC35_16950.
4. D-glycero-alpha-D-manno-Heptose 1-phosphate <=> GDP-D-glycero-alpha-D-manno-heptose. Reaction R09772. No gene is listed for this step.

Further reactions:
  3-Hydroxypropionyl-CoA <=> Propenoyl-CoA. 3-Hydroxypropionyl-CoA <=> Propenoyl-CoA + H2O (R03045, EC 4.2.1.17). Catalysed by 3-hydroxyacyl-CoA dehydrogenase / enoyl-CoA hydratase / 3-hydroxybutyryl-CoA epimerase: fadJ; 3-hydroxyacyl-CoA dehydrogenase / enoyl-CoA hydratase / 3-hydroxybutyryl-CoA epimerase / enoyl-CoA isomerase: fadB.
  2-Hydroxymuconate <=> gamma-Oxalocrotonate (R03966, EC 5.3.2.6). Catalysed by 4-oxalocrotonate tautomerase: AWC35_12385.
  2-Hydroxy-2,4-pentadienoate <=> 4-Hydroxy-2-oxopentanoate. 2-Hydroxy-2,4-pentadienoate + H2O <=> 4-Hydroxy-2-oxopentanoate (R02601, EC 4.2.1.80). Catalysed by 2-keto-4-pentenoate hydratase: AWC35_01785.
  Acetaldehyde <=> Acetyl-CoA. Acetaldehyde + CoA + NAD+ <=> Acetyl-CoA + NADH + H+ (R00228, EC 1.2.1.10). Catalysed by acetaldehyde dehydrogenase / alcohol dehydrogenase: AWC35_00025.
  2-Hydroxy-5-methyl-cis,cis-muconate <=> 2-Oxo-5-methyl-cis-muconate (R05389, EC 5.3.2.6). Catalysed by 4-oxalocrotonate tautomerase: AWC35_12385.
  Propanal <=> Propanoyl-CoA. Propanal + NAD+ + CoA <=> Propanoyl-CoA + NADH + H+ (R09097, EC 1.2.1.87). Catalysed by propionaldehyde dehydrogenase: AWC35_20645.
  3-Oxo-OPC8-CoA <=> OPC6-CoA. OPC6-CoA + Acetyl-CoA <=> CoA + 3-Oxo-OPC8-CoA (R07891, EC 2.3.1.16). Catalysed by acetyl-CoA acyltransferase: fadA, AWC35_17965, AWC35_19460.
  3-Oxo-OPC6-CoA <=> OPC4-CoA. OPC4-CoA + Acetyl-CoA <=> CoA + 3-Oxo-OPC6-CoA (R07895, EC 2.3.1.16). Catalysed by acetyl-CoA acyltransferase: fadA, AWC35_17965, AWC35_19460.
  3-Oxo-OPC4-CoA <=> (+)-7-Isojasmonic acid CoA. (+)-7-Isojasmonic acid CoA + Acetyl-CoA <=> CoA + 3-Oxo-OPC4-CoA (R07899, EC 2.3.1.16). Catalysed by acetyl-CoA acyltransferase: fadA, AWC35_17965, AWC35_19460.
  2-Oxoglutarate <=> L-Glutamate. L-Glutamate + NADP+ + H2O <=> 2-Oxoglutarate + Ammonia + NADPH + H+ (R00248, EC 1.4.1.13). Catalysed by glutamate synthase (NADPH) large chain: gltB (AWC35_14855), AWC35_15590; glutamate synthase (NADPH) small chain: AWC35_14850.
  trans-Anhydromevalonate 5-phosphate <=> Isopentenyl phosphate. trans-Anhydromevalonate 5-phosphate <=> Isopentenyl phosphate + CO2 (R12895, EC 4.1.1.126). Catalysed by flavin prenyltransferase: AWC35_03400, AWC35_19615.
  L-Lysine <=> D-Lysine (R00460, EC 5.1.1.10). Catalysed by amino-acid racemase: AWC35_19145; amino-acid racemase: AWC35_02940.
  2-Phosphoglycolate <=> Glycolate. 2-Phosphoglycolate + H2O <=> Glycolate + Orthophosphate (R01334, EC 3.1.3.18). Catalysed by phosphoglycolate phosphatase: AWC35_12860.
  Hydroxypyruvate <=> D-Glycerate. D-Glycerate + NADP+ <=> Hydroxypyruvate + NADPH + H+ (R01392, EC 1.1.1.79, 1.1.1.81). Catalysed by glyoxylate/hydroxypyruvate/2-ketogluconate reductase: AWC35_11285; glyoxylate/hydroxypyruvate reductase: ghrA, AWC35_01960, AWC35_03855.
  Uridine <=> alpha-D-Ribose 1-phosphate. Uridine + Orthophosphate <=> Uracil + alpha-D-Ribose 1-phosphate (R01876, EC 2.4.2.2, 2.4.2.3). Catalysed by uridine phosphorylase: AWC35_10320; purine/pyrimidine-nucleoside phosphorylase: AWC35_06630.
  D-Ribulose 1-phosphate <=> Glycerone phosphate. D-Ribulose 1-phosphate <=> Glycerone phosphate + Glycolaldehyde (R12696, EC 4.1.2.17). Catalysed by L-fuculose-phosphate aldolase: AWC35_09860.
  Xylitol <=> D-Xylulose. Xylitol + NAD+ <=> D-Xylulose + NADH + H+ (R01896, EC 1.1.1.14). Catalysed by L-iditol 2-dehydrogenase: AWC35_20710.
  D-Xylulose <=> D-Xylulose 5-phosphate. ATP + D-Xylulose <=> ADP + D-Xylulose 5-phosphate (R01639, EC 2.7.1.17). Catalysed by xylulokinase: AWC35_07250, AWC35_10585, AWC35_11045, AWC35_20715, AWC35_24065.
  Cob(II)yrinate a,c diamide <=> Adenosyl cobyrinate a,c diamide. 2 ATP + 2 Cob(II)yrinate a,c diamide + [Reduced NADPH---hemoprotein reductase] <=> 2 Triphosphate + 2 Adenosyl cobyrinate a,c diamide + [Oxidized NADPH---hemoprotein reductase] (R12184, EC 2.5.1.17). Catalysed by cob(I)alamin adenosyltransferase: AWC35_24415.
  4-Methylbenzyl alcohol <=> p-Tolualdehyde. 4-Methylbenzyl alcohol + NAD+ <=> p-Tolualdehyde + NADH + H+ (R05282, EC 1.1.1.90). Catalysed by aryl-alcohol dehydrogenase: AWC35_04750.
  2-Methylbenzyl alcohol <=> 2-Methylbenzaldehyde. 2-Methylbenzyl alcohol + NAD+ <=> 2-Methylbenzaldehyde + NADH + H+ (R05348, EC 1.1.1.90). Catalysed by aryl-alcohol dehydrogenase: AWC35_04750.
  3-Methylbenzyl alcohol <=> 3-Methylbenzaldehyde. 3-Methylbenzyl alcohol + NAD+ <=> 3-Methylbenzaldehyde + NADH + H+ (R05347, EC 1.1.1.90). Catalysed by aryl-alcohol dehydrogenase: AWC35_04750.
  5-Carboxy-2-pentenoyl-CoA <=> (3S)-3-Hydroxyadipyl-CoA. 5-Carboxy-2-pentenoyl-CoA + H2O <=> (3S)-3-Hydroxyadipyl-CoA (R06942, EC 4.2.1.17). Catalysed by 3-hydroxyacyl-CoA dehydrogenase / enoyl-CoA hydratase / 3-hydroxybutyryl-CoA epimerase: fadJ; 3-hydroxyacyl-CoA dehydrogenase / enoyl-CoA hydratase / 3-hydroxybutyryl-CoA epimerase / enoyl-CoA isomerase: fadB.
  (3S)-3-Hydroxyadipyl-CoA <=> 3-Oxoadipyl-CoA. (3S)-3-Hydroxyadipyl-CoA + NAD+ <=> 3-Oxoadipyl-CoA + NADH + H+ (R06941, EC 1.1.1.35). Catalysed by 3-hydroxyacyl-CoA dehydrogenase / enoyl-CoA hydratase / 3-hydroxybutyryl-CoA epimerase: fadJ; 3-hydroxyacyl-CoA dehydrogenase / enoyl-CoA hydratase / 3-hydroxybutyryl-CoA epimerase / enoyl-CoA isomerase: fadB.
  3-Oxoadipyl-CoA <=> Succinyl-CoA. Succinyl-CoA + Acetyl-CoA <=> CoA + 3-Oxoadipyl-CoA (R00829, EC 2.3.1.16). Catalysed by acetyl-CoA acyltransferase: fadA, AWC35_17965, AWC35_19460.
  Coproporphyrin III <=> Fe-coproporphyrin III. Fe-coproporphyrin III + 2 H+ <=> Coproporphyrin III + Fe2+ (R11329, EC 4.99.1.9). Catalysed by protoporphyrin/coproporphyrin ferrochelatase: AWC35_06170.
  L-Leucine <=> 4-Methyl-2-oxopentanoate. L-Leucine + 2-Oxoglutarate <=> 4-Methyl-2-oxopentanoate + L-Glutamate (R01090, EC 2.6.1.42). Catalysed by branched-chain amino acid aminotransferase: AWC35_12345.
  (S)-3-Hydroxy-3-methylglutaryl-CoA <=> Acetoacetate. (S)-3-Hydroxy-3-methylglutaryl-CoA <=> Acetyl-CoA + Acetoacetate (R01360, EC 4.1.3.4). Catalysed by hydroxymethylglutaryl-CoA lyase: AWC35_01550.
  D-Fructose 6-phosphate <=> D-Mannose 6-phosphate. D-Mannose 6-phosphate <=> D-Fructose 6-phosphate (R00772, EC 5.3.1.8). Catalysed by mannose-6-phosphate isomerase: AWC35_23435.
  L-Galactose <=> L-Galactono-1,4-lactone. L-Galactose + NAD+ <=> L-Galactono-1,4-lactone + NADH + H+ (R07675, EC 1.1.1.122). Catalysed by D-threo-aldose 1-dehydrogenase: AWC35_03305.
  Oxaloacetate <=> L-Aspartate. L-Aspartate + 2-Oxoglutarate <=> Oxaloacetate + L-Glutamate (R00355, EC 2.6.1.1). Catalysed by aspartate aminotransferase: AWC35_17885, AWC35_23695, AWC35_23905; aspartate aminotransferase: AWC35_20290.
  Pyruvate <=> L-Alanine. L-Alanine + 2-Oxoglutarate <=> Pyruvate + L-Glutamate (R00258, EC 2.6.1.2). Catalysed by alanine-synthesizing transaminase: AWC35_19735.
  N-Acetyl-L-citrulline <=> L-Citrulline. N-Acetyl-L-citrulline + H2O <=> Acetate + L-Citrulline (R09107, EC 3.5.1.16). Catalysed by acetylornithine deacetylase: AWC35_11005, AWC35_12215.
  Anthraniloyl-CoA <=> 2-Methylquinolin-4-ol. Anthraniloyl-CoA + 2 Malonyl-CoA <=> 2-Methylquinolin-4-ol + 3 CO2 + 3 CoA (R12049, EC 2.3.1.-). Catalysed by acyl carrier protein: AWC35_03090.
  Indoleglycerol phosphate <=> Indole. Indoleglycerol phosphate <=> Indole + D-Glyceraldehyde 3-phosphate (R02340, EC 4.2.1.20). Catalysed by tryptophan synthase alpha chain: AWC35_24465; tryptophan synthase beta chain: AWC35_24460.
  Acetate <=> Acetyl-CoA. ATP + Acetate + CoA <=> AMP + Diphosphate + Acetyl-CoA (R00235, EC 6.2.1.1). Catalysed by acetyl-CoA synthetase: AWC35_09740.
  5,10-Methylenetetrahydrofolate <=> 5-Methyltetrahydrofolate. 5-Methyltetrahydrofolate + NAD+ <=> 5,10-Methylenetetrahydrofolate + NADH + H+ (R07168, EC 1.5.1.54). Catalysed by methylenetetrahydrofolate reductase (NADH): metF (AWC35_12195).
  Thiamin monophosphate <=> Thiamine. Thiamin monophosphate + H2O <=> Thiamine + Orthophosphate (R02135, EC 3.1.3.1, 3.1.3.100). Catalysed by alkaline phosphatase: AWC35_02605; ribosome biogenesis GTPase / thiamine phosphate phosphatase: AWC35_09955.
  2-trans,6-trans-Farnesal <=> Farnesoic acid. 2-trans,6-trans-Farnesal + NAD+ + H2O <=> Farnesoic acid + NADH + H+ (R08146, EC 1.2.1.3). Catalysed by aldehyde dehydrogenase (NAD+): AWC35_03900, AWC35_08235.
  L-Threonine <=> 2-Oxobutanoate. L-Threonine <=> 2-Oxobutanoate + Ammonia (R00996, EC 4.3.1.19). Catalysed by threonine dehydratase: AWC35_11330, AWC35_12355.
  (Gal)1 (GlcNAc)2 (S)1 <=> (Gal)1 (GlcNAc)1 (S)1. G13074 + H2O <=> G01391 + N-Acetyl-D-glucosamine (R07809, EC 3.2.1.52). Catalysed by hexosaminidase: AWC35_05540.
  (Gal)1 (GlcNAc)2 (S)2 <=> (Gal)1 (GlcNAc)1 (S)1. G13073 + H2O <=> G01391 + N-Acetyl-D-glucosamine 6-sulfate (R07810, EC 3.2.1.52). Catalysed by hexosaminidase: AWC35_05540.
  7,8-Dihydroneopterin 3'-triphosphate <=> 6-Pyruvoyltetrahydropterin. 7,8-Dihydroneopterin 3'-triphosphate <=> 6-Pyruvoyltetrahydropterin + Triphosphate (R04286, EC 4.2.3.12). Catalysed by 6-pyruvoyltetrahydropterin/6-carboxytetrahydropterin synthase: AWC35_08345.
  Ammonia <=> L-Glutamine. ATP + L-Glutamate + Ammonia <=> ADP + Orthophosphate + L-Glutamine (R00253, EC 6.3.1.2). Catalysed by glutamine synthetase: glnA (AWC35_11660), AWC35_21105.
  (2R)-3-Sulfolactate <=> 3-Sulfopyruvate. (2R)-3-Sulfolactate + NAD+ <=> 3-Sulfopyruvate + NADH + H+ (R07136, EC 1.1.1.37). Catalysed by malate dehydrogenase: AWC35_09270.
  3-Oxopropanoate <=> Acetyl-CoA. 3-Oxopropanoate + CoA + NAD+ <=> Acetyl-CoA + CO2 + NADH + H+ (R00705, EC 1.2.1.18, 1.2.1.27). Catalysed by malonate-semialdehyde dehydrogenase (acetylating) / methylmalonate-semialdehyde dehydrogenase: AWC35_02255, AWC35_19230.
  3-Oxopropanoate <=> Acetyl-CoA. 3-Oxopropanoate + CoA + NADP+ <=> Acetyl-CoA + CO2 + NADPH + H+ (R00706, EC 1.2.1.18). Catalysed by malonate-semialdehyde dehydrogenase (acetylating) / methylmalonate-semialdehyde dehydrogenase: AWC35_02255, AWC35_19230.
  O-Phospho-L-homoserine <=> L-Threonine. O-Phospho-L-homoserine + H2O <=> L-Threonine + Orthophosphate (R01466, EC 4.2.3.1). Catalysed by threonine synthase: AWC35_08835.
  Reduced FMN <=> FMN. Reduced FMN + NAD+ <=> FMN + NADH + H+ (R05705, EC 1.5.1.39, 1.5.1.41). Catalysed by NAD(P)H-flavin reductase: fre (AWC35_10235); FMN reductase [NAD(P)H]: AWC35_15390.
  D-Galacturonate <=> D-Tagaturonate (R01983, EC 5.3.1.12). Catalysed by glucuronate isomerase: AWC35_00585.
  L-Serine <=> Pyruvate. L-Serine <=> Pyruvate + Ammonia (R00220, EC 4.3.1.17, 4.3.1.19). Catalysed by L-serine dehydratase: AWC35_22415; threonine dehydratase: AWC35_11330, AWC35_12355.
  3-Aminopropanal <=> beta-Alanine. 3-Aminopropanal + NAD+ + H2O <=> beta-Alanine + NADH + H+ (R00904, EC 1.2.1.3). Catalysed by aldehyde dehydrogenase (NAD+): AWC35_03900, AWC35_08235.
  8-Amino-7-(carboxyamino)nonanoate <=> Dethiobiotin. 8-Amino-7-(carboxyamino)nonanoate + ATP <=> Dethiobiotin + ADP + Orthophosphate (R12934, EC 6.3.3.3). Catalysed by dethiobiotin synthetase: bioD, AWC35_23475.
  Decaprenol phosphate + UDP-N-acetyl-D-glucosamine <=> GlcNAc-pyrophosphoryldecaprenol. UDP-N-acetyl-D-glucosamine + Decaprenol phosphate <=> UMP + GlcNAc-pyrophosphoryldecaprenol (R12075, EC 2.7.8.35). Catalysed by UDP-GlcNAc:undecaprenyl-phosphate/decaprenyl-phosphate GlcNAc-1-phosphate transferase: AWC35_10780, AWC35_22205.
  S-Adenosyl-L-homocysteine <=> L-Homocysteine. S-Adenosyl-L-homocysteine + H2O <=> Adenosine + L-Homocysteine (R00192, EC 3.13.2.1). Catalysed by adenosylhomocysteinase: AWC35_05005.
  1D-myo-Inositol 3-phosphate <=> myo-Inositol. 1D-myo-Inositol 3-phosphate + H2O <=> myo-Inositol + Orthophosphate (R01187, EC 3.1.3.25). Catalysed by myo-inositol-1(or 4)-monophosphatase: AWC35_17600, AWC35_18070.
  N4-Acetylaminobutanal <=> 4-Acetamidobutanoate. N4-Acetylaminobutanal + NAD+ + H2O <=> 4-Acetamidobutanoate + NADH + H+ (R05050, EC 1.2.1.3). Catalysed by aldehyde dehydrogenase (NAD+): AWC35_03900, AWC35_08235.
